cochliobolus_maize_leaf_community (niazchebuet/mazie_CH): Reactions with no subsystem (part 14 of 95)
Organism: an organism or community that the file does not name
2349 reactions and 3344 genes.

508. MR00161[d]
   Amino-Acids-20 + (5-L-Glutamyl)-Peptide ⇌ 5-L-Glutamyl-L-Amino-Acid + Peptides  (d)
   Genes: GRMZM2G353213 or GRMZM2G004957 or GRMZM2G353213 or GRMZM2G091419 or GRMZM2G353213 or GRMZM2G061156 or GRMZM2G353213 or GRMZM2G114394 or GRMZM2G353213 or GRMZM2G476049 or GRMZM2G353213 or GRMZM2G099452 or GRMZM2G353213 or GRMZM2G097043 or GRMZM2G353213 or GRMZM2G390489 or GRMZM2G353213 or GRMZM2G055585 or GRMZM2G353213 or GRMZM2G080825 or GRMZM2G353213 or AC198700.2_FGP004 or GRMZM2G353213 or GRMZM2G703211 or GRMZM2G353213 or GRMZM2G118063 or GRMZM2G353213 or GRMZM2G017856 or GRMZM2G353213 or GRMZM2G063478 or GRMZM2G353213 or GRMZM5G863550 or GRMZM2G353213 or GRMZM2G341698 or GRMZM2G353213 or GRMZM2G095115 or GRMZM2G353213 or GRMZM2G139600 or GRMZM2G353213 or GRMZM2G416622 or GRMZM2G353213 or GRMZM2G128333 or GRMZM2G353213 or GRMZM2G063672 or GRMZM2G353213 or GRMZM2G050003 or GRMZM2G353213 or GRMZM2G031724 or GRMZM2G353213 or GRMZM2G105682 or GRMZM2G353213 or GRMZM5G868168 or GRMZM2G353213 or GRMZM2G177142 or GRMZM2G353213 or GRMZM2G153666 or GRMZM2G353213 or GRMZM2G310758 or GRMZM2G353213 or GRMZM2G069016 or GRMZM2G353213 or GRMZM2G141461 or GRMZM2G353213 or GRMZM2G381739 or GRMZM2G353213 or GRMZM2G414621 or GRMZM2G353213 or ocl5a or GRMZM2G353213 or GRMZM2G151444 or GRMZM2G353213 or GRMZM2G022679 or GRMZM2G353213 or GRMZM2G152057 or GRMZM2G353213 or GRMZM2G064473 or GRMZM2G353213 or GRMZM5G848138 or GRMZM2G353213 or GRMZM2G065073 or GRMZM2G353213 or GRMZM2G169704 or GRMZM2G004957 or GRMZM2G091419 or GRMZM2G004957 or GRMZM2G061156 or GRMZM2G004957 or GRMZM2G114394 or GRMZM2G004957 or GRMZM2G476049 or GRMZM2G004957 or GRMZM2G099452 or GRMZM2G004957 or GRMZM2G097043 or GRMZM2G004957 or GRMZM2G390489 or GRMZM2G004957 or GRMZM2G055585 or GRMZM2G004957 or GRMZM2G080825 or GRMZM2G004957 or AC198700.2_FGP004 or GRMZM2G004957 or GRMZM2G703211 or GRMZM2G004957 or GRMZM2G118063 or GRMZM2G004957 or GRMZM2G017856 or GRMZM2G004957 or GRMZM2G063478 or GRMZM2G004957 or GRMZM5G863550 or GRMZM2G004957 or GRMZM2G341698 or GRMZM2G004957 or GRMZM2G095115 or GRMZM2G004957 or GRMZM2G139600 or GRMZM2G004957 or GRMZM2G416622 or GRMZM2G004957 or GRMZM2G128333 or GRMZM2G004957 or GRMZM2G063672 or GRMZM2G004957 or GRMZM2G050003 or GRMZM2G004957 or GRMZM2G031724 or GRMZM2G004957 or GRMZM2G105682 or GRMZM2G004957 or GRMZM5G868168 or GRMZM2G004957 or GRMZM2G177142 or GRMZM2G004957 or GRMZM2G153666 or GRMZM2G004957 or GRMZM2G310758 or GRMZM2G004957 or GRMZM2G069016 or GRMZM2G004957 or GRMZM2G141461 or GRMZM2G004957 or GRMZM2G381739 or GRMZM2G004957 or GRMZM2G414621 or GRMZM2G004957 or ocl5a or GRMZM2G004957 or GRMZM2G151444 or GRMZM2G004957 or GRMZM2G022679 or GRMZM2G004957 or GRMZM2G152057 or GRMZM2G004957 or GRMZM2G064473 or GRMZM2G004957 or GRMZM5G848138 or GRMZM2G004957 or GRMZM2G065073 or GRMZM2G004957 or GRMZM2G169704 or GRMZM2G091419 or GRMZM2G061156 or GRMZM2G091419 or GRMZM2G114394 or GRMZM2G091419 or GRMZM2G476049 or GRMZM2G091419 or GRMZM2G099452 or GRMZM2G091419 or GRMZM2G097043 or GRMZM2G091419 or GRMZM2G390489 or GRMZM2G091419 or GRMZM2G055585 or GRMZM2G091419 or GRMZM2G080825 or GRMZM2G091419 or AC198700.2_FGP004 or GRMZM2G091419 or GRMZM2G703211 or GRMZM2G091419 or GRMZM2G118063 or GRMZM2G091419 or GRMZM2G017856 or GRMZM2G091419 or GRMZM2G063478 or GRMZM2G091419 or GRMZM5G863550 or GRMZM2G091419 or GRMZM2G341698 or GRMZM2G091419 or GRMZM2G095115 or GRMZM2G091419 or GRMZM2G139600 or GRMZM2G091419 or GRMZM2G416622 or GRMZM2G091419 or GRMZM2G128333 or GRMZM2G091419 or GRMZM2G063672 or GRMZM2G091419 or GRMZM2G050003 or GRMZM2G091419 or GRMZM2G031724 or GRMZM2G091419 or GRMZM2G105682 or GRMZM2G091419 or GRMZM5G868168 or GRMZM2G091419 or GRMZM2G177142 or GRMZM2G091419 or GRMZM2G153666 or GRMZM2G091419 or GRMZM2G310758 or GRMZM2G091419 or GRMZM2G069016 or GRMZM2G091419 or GRMZM2G141461 or GRMZM2G091419 or GRMZM2G381739 or GRMZM2G091419 or GRMZM2G414621 or GRMZM2G091419 or ocl5a or GRMZM2G091419 or GRMZM2G151444 or GRMZM2G091419 or GRMZM2G022679 or GRMZM2G091419 or GRMZM2G152057 or GRMZM2G091419 or GRMZM2G064473 or GRMZM2G091419 or GRMZM5G848138 or GRMZM2G091419 or GRMZM2G065073 or GRMZM2G091419 or GRMZM2G169704 or GRMZM2G061156 or GRMZM2G114394 or GRMZM2G061156 or GRMZM2G476049 or GRMZM2G061156 or GRMZM2G099452 or GRMZM2G061156 or GRMZM2G097043 or GRMZM2G061156 or GRMZM2G390489 or GRMZM2G061156 or GRMZM2G055585 or GRMZM2G061156 or GRMZM2G080825 or GRMZM2G061156 or AC198700.2_FGP004 or GRMZM2G061156 or GRMZM2G703211 or GRMZM2G061156 or GRMZM2G118063 or GRMZM2G061156 or GRMZM2G017856 or GRMZM2G061156 or GRMZM2G063478 or GRMZM2G061156 or GRMZM5G863550 or GRMZM2G061156 or GRMZM2G341698 or GRMZM2G061156 or GRMZM2G095115 or GRMZM2G061156 or GRMZM2G139600 or GRMZM2G061156 or GRMZM2G416622 or GRMZM2G061156 or GRMZM2G128333 or GRMZM2G061156 or GRMZM2G063672 or GRMZM2G061156 or GRMZM2G050003 or GRMZM2G061156 or GRMZM2G031724 or GRMZM2G061156 or GRMZM2G105682 or GRMZM2G061156 or GRMZM5G868168 or GRMZM2G061156 or GRMZM2G177142 or GRMZM2G061156 or GRMZM2G153666 or GRMZM2G061156 or GRMZM2G310758 or GRMZM2G061156 or GRMZM2G069016 or GRMZM2G061156 or GRMZM2G141461 or GRMZM2G061156 or GRMZM2G381739 or GRMZM2G061156 or GRMZM2G414621 or GRMZM2G061156 or ocl5a or GRMZM2G061156 or GRMZM2G151444 or GRMZM2G061156 or GRMZM2G022679 or GRMZM2G061156 or GRMZM2G152057 or GRMZM2G061156 or GRMZM2G064473 or GRMZM2G061156 or GRMZM5G848138 or GRMZM2G061156 or GRMZM2G065073 or GRMZM2G061156 or GRMZM2G169704 or GRMZM2G114394 or GRMZM2G476049 or GRMZM2G114394 or GRMZM2G099452 or GRMZM2G114394 or GRMZM2G097043 or GRMZM2G114394 or GRMZM2G390489 or GRMZM2G114394 or GRMZM2G055585 or GRMZM2G114394 or GRMZM2G080825 or GRMZM2G114394 or AC198700.2_FGP004 or GRMZM2G114394 or GRMZM2G703211 or GRMZM2G114394 or GRMZM2G118063 or GRMZM2G114394 or GRMZM2G017856 or GRMZM2G114394 or GRMZM2G063478 or GRMZM2G114394 or GRMZM5G863550 or GRMZM2G114394 or GRMZM2G341698 or GRMZM2G114394 or GRMZM2G095115 or GRMZM2G114394 or GRMZM2G139600 or GRMZM2G114394 or GRMZM2G416622 or GRMZM2G114394 or GRMZM2G128333 or GRMZM2G114394 or GRMZM2G063672 or GRMZM2G114394 or GRMZM2G050003 or GRMZM2G114394 or GRMZM2G031724 or GRMZM2G114394 or GRMZM2G105682 or GRMZM2G114394 or GRMZM5G868168 or GRMZM2G114394 or GRMZM2G177142 or GRMZM2G114394 or GRMZM2G153666 or GRMZM2G114394 or GRMZM2G310758 or GRMZM2G114394 or GRMZM2G069016 or GRMZM2G114394 or GRMZM2G141461 or GRMZM2G114394 or GRMZM2G381739 or GRMZM2G114394 or GRMZM2G414621 or GRMZM2G114394 or ocl5a or GRMZM2G114394 or GRMZM2G151444 or GRMZM2G114394 or GRMZM2G022679 or GRMZM2G114394 or GRMZM2G152057 or GRMZM2G114394 or GRMZM2G064473 or GRMZM2G114394 or GRMZM5G848138 or GRMZM2G114394 or GRMZM2G065073 or GRMZM2G114394 or GRMZM2G169704 or GRMZM2G476049 or GRMZM2G099452 or GRMZM2G476049 or GRMZM2G097043 or GRMZM2G476049 or GRMZM2G390489 or GRMZM2G476049 or GRMZM2G055585 or GRMZM2G476049 or GRMZM2G080825 or GRMZM2G476049 or AC198700.2_FGP004 or GRMZM2G476049 or GRMZM2G703211 or GRMZM2G476049 or GRMZM2G118063 or GRMZM2G476049 or GRMZM2G017856 or GRMZM2G476049 or GRMZM2G063478 or GRMZM2G476049 or GRMZM5G863550 or GRMZM2G476049 or GRMZM2G341698 or GRMZM2G476049 or GRMZM2G095115 or GRMZM2G476049 or GRMZM2G139600 or GRMZM2G476049 or GRMZM2G416622 or GRMZM2G476049 or GRMZM2G128333 or GRMZM2G476049 or GRMZM2G063672 or GRMZM2G476049 or GRMZM2G050003 or GRMZM2G476049 or GRMZM2G031724 or GRMZM2G476049 or GRMZM2G105682 or GRMZM2G476049 or GRMZM5G868168 or GRMZM2G476049 or GRMZM2G177142 or GRMZM2G476049 or GRMZM2G153666 or GRMZM2G476049 or GRMZM2G310758 or GRMZM2G476049 or GRMZM2G069016 or GRMZM2G476049 or GRMZM2G141461 or GRMZM2G476049 or GRMZM2G381739 or GRMZM2G476049 or GRMZM2G414621 or GRMZM2G476049 or ocl5a or GRMZM2G476049 or GRMZM2G151444 or GRMZM2G476049 or GRMZM2G022679 or GRMZM2G476049 or GRMZM2G152057 or GRMZM2G476049 or GRMZM2G064473 or GRMZM2G476049 or GRMZM5G848138 or GRMZM2G476049 or GRMZM2G065073 or GRMZM2G476049 or GRMZM2G169704 or GRMZM2G099452 or GRMZM2G097043 or GRMZM2G099452 or GRMZM2G390489 or GRMZM2G099452 or GRMZM2G055585 or GRMZM2G099452 or GRMZM2G080825 or GRMZM2G099452 or AC198700.2_FGP004 or GRMZM2G099452 or GRMZM2G703211 or GRMZM2G099452 or GRMZM2G118063 or GRMZM2G099452 or GRMZM2G017856 or GRMZM2G099452 or GRMZM2G063478 or GRMZM2G099452 or GRMZM5G863550 or GRMZM2G099452 or GRMZM2G341698 or GRMZM2G099452 or GRMZM2G095115 or GRMZM2G099452 or GRMZM2G139600 or GRMZM2G099452 or GRMZM2G416622 or GRMZM2G099452 or GRMZM2G128333 or GRMZM2G099452 or GRMZM2G063672 or GRMZM2G099452 or GRMZM2G050003 or GRMZM2G099452 or GRMZM2G031724 or GRMZM2G099452 or GRMZM2G105682 or GRMZM2G099452 or GRMZM5G868168 or GRMZM2G099452 or GRMZM2G177142 or GRMZM2G099452 or GRMZM2G153666 or GRMZM2G099452 or GRMZM2G310758 or GRMZM2G099452 or GRMZM2G069016 or GRMZM2G099452 or GRMZM2G141461 or GRMZM2G099452 or GRMZM2G381739 or GRMZM2G099452 or GRMZM2G414621 or GRMZM2G099452 or ocl5a or GRMZM2G099452 or GRMZM2G151444 or GRMZM2G099452 or GRMZM2G022679 or GRMZM2G099452 or GRMZM2G152057 or GRMZM2G099452 or GRMZM2G064473 or GRMZM2G099452 or GRMZM5G848138 or GRMZM2G099452 or GRMZM2G065073 or GRMZM2G099452 or GRMZM2G169704 or GRMZM2G097043 or GRMZM2G390489 or GRMZM2G097043 or GRMZM2G055585 or GRMZM2G097043 or GRMZM2G080825 or GRMZM2G097043 or AC198700.2_FGP004 or GRMZM2G097043 or GRMZM2G703211 or GRMZM2G097043 or GRMZM2G118063 or GRMZM2G097043 or GRMZM2G017856 or GRMZM2G097043 or GRMZM2G063478 or GRMZM2G097043 or GRMZM5G863550 or GRMZM2G097043 or GRMZM2G341698 or GRMZM2G097043 or GRMZM2G095115 or GRMZM2G097043 or GRMZM2G139600 or GRMZM2G097043 or GRMZM2G416622 or GRMZM2G097043 or GRMZM2G128333 or GRMZM2G097043 or GRMZM2G063672 or GRMZM2G097043 or GRMZM2G050003 or GRMZM2G097043 or GRMZM2G031724 or GRMZM2G097043 or GRMZM2G105682 or GRMZM2G097043 or GRMZM5G868168 or GRMZM2G097043 or GRMZM2G177142 or GRMZM2G097043 or GRMZM2G153666 or GRMZM2G097043 or GRMZM2G310758 or GRMZM2G097043 or GRMZM2G069016 or GRMZM2G097043 or GRMZM2G141461 or GRMZM2G097043 or GRMZM2G381739 or GRMZM2G097043 or GRMZM2G414621 or GRMZM2G097043 or ocl5a or GRMZM2G097043 or GRMZM2G151444 or GRMZM2G097043 or GRMZM2G022679 or GRMZM2G097043 or GRMZM2G152057 or GRMZM2G097043 or GRMZM2G064473 or GRMZM2G097043 or GRMZM5G848138 or GRMZM2G097043 or GRMZM2G065073 or GRMZM2G097043 or GRMZM2G169704 or GRMZM2G390489 or GRMZM2G055585 or GRMZM2G390489 or GRMZM2G080825 or GRMZM2G390489 or AC198700.2_FGP004 or GRMZM2G390489 or GRMZM2G703211 or GRMZM2G390489 or GRMZM2G118063 or GRMZM2G390489 or GRMZM2G017856 or GRMZM2G390489 or GRMZM2G063478 or GRMZM2G390489 or GRMZM5G863550 or GRMZM2G390489 or GRMZM2G341698 or GRMZM2G390489 or GRMZM2G095115 or GRMZM2G390489 or GRMZM2G139600 or GRMZM2G390489 or GRMZM2G416622 or GRMZM2G390489 or GRMZM2G128333 or GRMZM2G390489 or GRMZM2G063672 or GRMZM2G390489 or GRMZM2G050003 or GRMZM2G390489 or GRMZM2G031724 or GRMZM2G390489 or GRMZM2G105682 or GRMZM2G390489 or GRMZM5G868168 or GRMZM2G390489 or GRMZM2G177142 or GRMZM2G390489 or GRMZM2G153666 or GRMZM2G390489 or GRMZM2G310758 or GRMZM2G390489 or GRMZM2G069016 or GRMZM2G390489 or GRMZM2G141461 or GRMZM2G390489 or GRMZM2G381739 or GRMZM2G390489 or GRMZM2G414621 or GRMZM2G390489 or ocl5a or GRMZM2G390489 or GRMZM2G151444 or GRMZM2G390489 or GRMZM2G022679 or GRMZM2G390489 or GRMZM2G152057 or GRMZM2G390489 or GRMZM2G064473 or GRMZM2G390489 or GRMZM5G848138 or GRMZM2G390489 or GRMZM2G065073 or GRMZM2G390489 or GRMZM2G169704 or GRMZM2G055585 or GRMZM2G080825 or GRMZM2G055585 or AC198700.2_FGP004 or GRMZM2G055585 or GRMZM2G703211 or GRMZM2G055585 or GRMZM2G118063 or GRMZM2G055585 or GRMZM2G017856 or GRMZM2G055585 or GRMZM2G063478 or GRMZM2G055585 or GRMZM5G863550 or GRMZM2G055585 or GRMZM2G341698 or GRMZM2G055585 or GRMZM2G095115 or GRMZM2G055585 or GRMZM2G139600 or GRMZM2G055585 or GRMZM2G416622 or GRMZM2G055585 or GRMZM2G128333 or GRMZM2G055585 or GRMZM2G063672 or GRMZM2G055585 or GRMZM2G050003 or GRMZM2G055585 or GRMZM2G031724 or GRMZM2G055585 or GRMZM2G105682 or GRMZM2G055585 or GRMZM5G868168 or GRMZM2G055585 or GRMZM2G177142 or GRMZM2G055585 or GRMZM2G153666 or GRMZM2G055585 or GRMZM2G310758 or GRMZM2G055585 or GRMZM2G069016 or GRMZM2G055585 or GRMZM2G141461 or GRMZM2G055585 or GRMZM2G381739 or GRMZM2G055585 or GRMZM2G414621 or GRMZM2G055585 or ocl5a or GRMZM2G055585 or GRMZM2G151444 or GRMZM2G055585 or GRMZM2G022679 or GRMZM2G055585 or GRMZM2G152057 or GRMZM2G055585 or GRMZM2G064473 or GRMZM2G055585 or GRMZM5G848138 or GRMZM2G055585 or GRMZM2G065073 or GRMZM2G055585 or GRMZM2G169704 or GRMZM2G080825 or AC198700.2_FGP004 or GRMZM2G080825 or GRMZM2G703211 or GRMZM2G080825 or GRMZM2G118063 or GRMZM2G080825 or GRMZM2G017856 or GRMZM2G080825 or GRMZM2G063478 or GRMZM2G080825 or GRMZM5G863550 or GRMZM2G080825 or GRMZM2G341698 or GRMZM2G080825 or GRMZM2G095115 or GRMZM2G080825 or GRMZM2G139600 or GRMZM2G080825 or GRMZM2G416622 or GRMZM2G080825 or GRMZM2G128333 or GRMZM2G080825 or GRMZM2G063672 or GRMZM2G080825 or GRMZM2G050003 or GRMZM2G080825 or GRMZM2G031724 or GRMZM2G080825 or GRMZM2G105682 or GRMZM2G080825 or GRMZM5G868168 or GRMZM2G080825 or GRMZM2G177142 or GRMZM2G080825 or GRMZM2G153666 or GRMZM2G080825 or GRMZM2G310758 or GRMZM2G080825 or GRMZM2G069016 or GRMZM2G080825 or GRMZM2G141461 or GRMZM2G080825 or GRMZM2G381739 or GRMZM2G080825 or GRMZM2G414621 or GRMZM2G080825 or ocl5a or GRMZM2G080825 or GRMZM2G151444 or GRMZM2G080825 or GRMZM2G022679 or GRMZM2G080825 or GRMZM2G152057 or GRMZM2G080825 or GRMZM2G064473 or GRMZM2G080825 or GRMZM5G848138 or GRMZM2G080825 or GRMZM2G065073 or GRMZM2G080825 or GRMZM2G169704 or AC198700.2_FGP004 or GRMZM2G703211 or AC198700.2_FGP004 or GRMZM2G118063 or AC198700.2_FGP004 or GRMZM2G017856 or AC198700.2_FGP004 or GRMZM2G063478 or AC198700.2_FGP004 or GRMZM5G863550 or AC198700.2_FGP004 or GRMZM2G341698 or AC198700.2_FGP004 or GRMZM2G095115 or AC198700.2_FGP004 or GRMZM2G139600 or AC198700.2_FGP004 or GRMZM2G416622 or AC198700.2_FGP004 or GRMZM2G128333 or AC198700.2_FGP004 or GRMZM2G063672 or AC198700.2_FGP004 or GRMZM2G050003 or AC198700.2_FGP004 or GRMZM2G031724 or AC198700.2_FGP004 or GRMZM2G105682 or AC198700.2_FGP004 or GRMZM5G868168 or AC198700.2_FGP004 or GRMZM2G177142 or AC198700.2_FGP004 or GRMZM2G153666 or AC198700.2_FGP004 or GRMZM2G310758 or AC198700.2_FGP004 or GRMZM2G069016 or AC198700.2_FGP004 or GRMZM2G141461 or AC198700.2_FGP004 or GRMZM2G381739 or AC198700.2_FGP004 or GRMZM2G414621 or AC198700.2_FGP004 or ocl5a or AC198700.2_FGP004 or GRMZM2G151444 or AC198700.2_FGP004 or GRMZM2G022679 or AC198700.2_FGP004 or GRMZM2G152057 or AC198700.2_FGP004 or GRMZM2G064473 or AC198700.2_FGP004 or GRMZM5G848138 or AC198700.2_FGP004 or GRMZM2G065073 or AC198700.2_FGP004 or GRMZM2G169704 or GRMZM2G703211 or GRMZM2G118063 or GRMZM2G703211 or GRMZM2G017856 or GRMZM2G703211 or GRMZM2G063478 or GRMZM2G703211 or GRMZM5G863550 or GRMZM2G703211 or GRMZM2G341698 or GRMZM2G703211 or GRMZM2G095115 or GRMZM2G703211 or GRMZM2G139600 or GRMZM2G703211 or GRMZM2G416622 or GRMZM2G703211 or GRMZM2G128333 or GRMZM2G703211 or GRMZM2G063672 or GRMZM2G703211 or GRMZM2G050003 or GRMZM2G703211 or GRMZM2G031724 or GRMZM2G703211 or GRMZM2G105682 or GRMZM2G703211 or GRMZM5G868168 or GRMZM2G703211 or GRMZM2G177142 or GRMZM2G703211 or GRMZM2G153666 or GRMZM2G703211 or GRMZM2G310758 or GRMZM2G703211 or GRMZM2G069016 or GRMZM2G703211 or GRMZM2G141461 or GRMZM2G703211 or GRMZM2G381739 or GRMZM2G703211 or GRMZM2G414621 or GRMZM2G703211 or ocl5a or GRMZM2G703211 or GRMZM2G151444 or GRMZM2G703211 or GRMZM2G022679 or GRMZM2G703211 or GRMZM2G152057 or GRMZM2G703211 or GRMZM2G064473 or GRMZM2G703211 or GRMZM5G848138 or GRMZM2G703211 or GRMZM2G065073 or GRMZM2G703211 or GRMZM2G169704 or GRMZM2G118063 or GRMZM2G017856 or GRMZM2G118063 or GRMZM2G063478 or GRMZM2G118063 or GRMZM5G863550 or GRMZM2G118063 or GRMZM2G341698 or GRMZM2G118063 or GRMZM2G095115 or GRMZM2G118063 or GRMZM2G139600 or GRMZM2G118063 or GRMZM2G416622 or GRMZM2G118063 or GRMZM2G128333 or GRMZM2G118063 or GRMZM2G063672 or GRMZM2G118063 or GRMZM2G050003 or GRMZM2G118063 or GRMZM2G031724 or GRMZM2G118063 or GRMZM2G105682 or GRMZM2G118063 or GRMZM5G868168 or GRMZM2G118063 or GRMZM2G177142 or GRMZM2G118063 or GRMZM2G153666 or GRMZM2G118063 or GRMZM2G310758 or GRMZM2G118063 or GRMZM2G069016 or GRMZM2G118063 or GRMZM2G141461 or GRMZM2G118063 or GRMZM2G381739 or GRMZM2G118063 or GRMZM2G414621 or GRMZM2G118063 or ocl5a or GRMZM2G118063 or GRMZM2G151444 or GRMZM2G118063 or GRMZM2G022679 or GRMZM2G118063 or GRMZM2G152057 or GRMZM2G118063 or GRMZM2G064473 or GRMZM2G118063 or GRMZM5G848138 or GRMZM2G118063 or GRMZM2G065073 or GRMZM2G118063 or GRMZM2G169704 or GRMZM2G017856 or GRMZM2G063478 or GRMZM2G017856 or GRMZM5G863550 or GRMZM2G017856 or GRMZM2G341698 or GRMZM2G017856 or GRMZM2G095115 or GRMZM2G017856 or GRMZM2G139600 or GRMZM2G017856 or GRMZM2G416622 or GRMZM2G017856 or GRMZM2G128333 or GRMZM2G017856 or GRMZM2G063672 or GRMZM2G017856 or GRMZM2G050003 or GRMZM2G017856 or GRMZM2G031724 or GRMZM2G017856 or GRMZM2G105682 or GRMZM2G017856 or GRMZM5G868168 or GRMZM2G017856 or GRMZM2G177142 or GRMZM2G017856 or GRMZM2G153666 or GRMZM2G017856 or GRMZM2G310758 or GRMZM2G017856 or GRMZM2G069016 or GRMZM2G017856 or GRMZM2G141461 or GRMZM2G017856 or GRMZM2G381739 or GRMZM2G017856 or GRMZM2G414621 or GRMZM2G017856 or ocl5a or GRMZM2G017856 or GRMZM2G151444 or GRMZM2G017856 or GRMZM2G022679 or GRMZM2G017856 or GRMZM2G152057 or GRMZM2G017856 or GRMZM2G064473 or GRMZM2G017856 or GRMZM5G848138 or GRMZM2G017856 or GRMZM2G065073 or GRMZM2G017856 or GRMZM2G169704 or GRMZM2G063478 or GRMZM5G863550 or GRMZM2G063478 or GRMZM2G341698 or GRMZM2G063478 or GRMZM2G095115 or GRMZM2G063478 or GRMZM2G139600 or GRMZM2G063478 or GRMZM2G416622 or GRMZM2G063478 or GRMZM2G128333 or GRMZM2G063478 or GRMZM2G063672 or GRMZM2G063478 or GRMZM2G050003 or GRMZM2G063478 or GRMZM2G031724 or GRMZM2G063478 or GRMZM2G105682 or GRMZM2G063478 or GRMZM5G868168 or GRMZM2G063478 or GRMZM2G177142 or GRMZM2G063478 or GRMZM2G153666 or GRMZM2G063478 or GRMZM2G310758 or GRMZM2G063478 or GRMZM2G069016 or GRMZM2G063478 or GRMZM2G141461 or GRMZM2G063478 or GRMZM2G381739 or GRMZM2G063478 or GRMZM2G414621 or GRMZM2G063478 or ocl5a or GRMZM2G063478 or GRMZM2G151444 or GRMZM2G063478 or GRMZM2G022679 or GRMZM2G063478 or GRMZM2G152057 or GRMZM2G063478 or GRMZM2G064473 or GRMZM2G063478 or GRMZM5G848138 or GRMZM2G063478 or GRMZM2G065073 or GRMZM2G063478 or GRMZM2G169704 or GRMZM5G863550 or GRMZM2G341698 or GRMZM5G863550 or GRMZM2G095115 or GRMZM5G863550 or GRMZM2G139600 or GRMZM5G863550 or GRMZM2G416622 or GRMZM5G863550 or GRMZM2G128333 or GRMZM5G863550 or GRMZM2G063672 or GRMZM5G863550 or GRMZM2G050003 or GRMZM5G863550 or GRMZM2G031724 or GRMZM5G863550 or GRMZM2G105682 or GRMZM5G863550 or GRMZM5G868168 or GRMZM5G863550 or GRMZM2G177142 or GRMZM5G863550 or GRMZM2G153666 or GRMZM5G863550 or GRMZM2G310758 or GRMZM5G863550 or GRMZM2G069016 or GRMZM5G863550 or GRMZM2G141461 or GRMZM5G863550 or GRMZM2G381739 or GRMZM5G863550 or GRMZM2G414621 or GRMZM5G863550 or ocl5a or GRMZM5G863550 or GRMZM2G151444 or GRMZM5G863550 or GRMZM2G022679 or GRMZM5G863550 or GRMZM2G152057 or GRMZM5G863550 or GRMZM2G064473 or GRMZM5G863550 or GRMZM5G848138 or GRMZM5G863550 or GRMZM2G065073 or GRMZM5G863550 or GRMZM2G169704 or GRMZM2G341698 or GRMZM2G095115 or GRMZM2G341698 or GRMZM2G139600 or GRMZM2G341698 or GRMZM2G416622 or GRMZM2G341698 or GRMZM2G128333 or GRMZM2G341698 or GRMZM2G063672 or GRMZM2G341698 or GRMZM2G050003 or GRMZM2G341698 or GRMZM2G031724 or GRMZM2G341698 or GRMZM2G105682 or GRMZM2G341698 or GRMZM5G868168 or GRMZM2G341698 or GRMZM2G177142 or GRMZM2G341698 or GRMZM2G153666 or GRMZM2G341698 or GRMZM2G310758 or GRMZM2G341698 or GRMZM2G069016 or GRMZM2G341698 or GRMZM2G141461 or GRMZM2G341698 or GRMZM2G381739 or GRMZM2G341698 or GRMZM2G414621 or GRMZM2G341698 or ocl5a or GRMZM2G341698 or GRMZM2G151444 or GRMZM2G341698 or GRMZM2G022679 or GRMZM2G341698 or GRMZM2G152057 or GRMZM2G341698 or GRMZM2G064473 or GRMZM2G341698 or GRMZM5G848138 or GRMZM2G341698 or GRMZM2G065073 or GRMZM2G341698 or GRMZM2G169704 or GRMZM2G095115 or GRMZM2G139600 or GRMZM2G095115 or GRMZM2G416622 or GRMZM2G095115 or GRMZM2G128333 or GRMZM2G095115 or GRMZM2G063672 or GRMZM2G095115 or GRMZM2G050003 or GRMZM2G095115 or GRMZM2G031724 or GRMZM2G095115 or GRMZM2G105682 or GRMZM2G095115 or GRMZM5G868168 or GRMZM2G095115 or GRMZM2G177142 or GRMZM2G095115 or GRMZM2G153666 or GRMZM2G095115 or GRMZM2G310758 or GRMZM2G095115 or GRMZM2G069016 or GRMZM2G095115 or GRMZM2G141461 or GRMZM2G095115 or GRMZM2G381739 or GRMZM2G095115 or GRMZM2G414621 or GRMZM2G095115 or ocl5a or GRMZM2G095115 or GRMZM2G151444 or GRMZM2G095115 or GRMZM2G022679 or GRMZM2G095115 or GRMZM2G152057 or GRMZM2G095115 or GRMZM2G064473 or GRMZM2G095115 or GRMZM5G848138 or GRMZM2G095115 or GRMZM2G065073 or GRMZM2G095115 or GRMZM2G169704 or GRMZM2G139600 or GRMZM2G416622 or GRMZM2G139600 or GRMZM2G128333 or GRMZM2G139600 or GRMZM2G063672 or GRMZM2G139600 or GRMZM2G050003 or GRMZM2G139600 or GRMZM2G031724 or GRMZM2G139600 or GRMZM2G105682 or GRMZM2G139600 or GRMZM5G868168 or GRMZM2G139600 or GRMZM2G177142 or GRMZM2G139600 or GRMZM2G153666 or GRMZM2G139600 or GRMZM2G310758 or GRMZM2G139600 or GRMZM2G069016 or GRMZM2G139600 or GRMZM2G141461 or GRMZM2G139600 or GRMZM2G381739 or GRMZM2G139600 or GRMZM2G414621 or GRMZM2G139600 or ocl5a or GRMZM2G139600 or GRMZM2G151444 or GRMZM2G139600 or GRMZM2G022679 or GRMZM2G139600 or GRMZM2G152057 or GRMZM2G139600 or GRMZM2G064473 or GRMZM2G139600 or GRMZM5G848138 or GRMZM2G139600 or GRMZM2G065073 or GRMZM2G139600 or GRMZM2G169704 or GRMZM2G416622 or GRMZM2G128333 or GRMZM2G416622 or GRMZM2G063672 or GRMZM2G416622 or GRMZM2G050003 or GRMZM2G416622 or GRMZM2G031724 or GRMZM2G416622 or GRMZM2G105682 or GRMZM2G416622 or GRMZM5G868168 or GRMZM2G416622 or GRMZM2G177142 or GRMZM2G416622 or GRMZM2G153666 or GRMZM2G416622 or GRMZM2G310758 or GRMZM2G416622 or GRMZM2G069016 or GRMZM2G416622 or GRMZM2G141461 or GRMZM2G416622 or GRMZM2G381739 or GRMZM2G416622 or GRMZM2G414621 or GRMZM2G416622 or ocl5a or GRMZM2G416622 or GRMZM2G151444 or GRMZM2G416622 or GRMZM2G022679 or GRMZM2G416622 or GRMZM2G152057 or GRMZM2G416622 or GRMZM2G064473 or GRMZM2G416622 or GRMZM5G848138 or GRMZM2G416622 or GRMZM2G065073 or GRMZM2G416622 or GRMZM2G169704 or GRMZM2G128333 or GRMZM2G063672 or GRMZM2G128333 or GRMZM2G050003 or GRMZM2G128333 or GRMZM2G031724 or GRMZM2G128333 or GRMZM2G105682 or GRMZM2G128333 or GRMZM5G868168 or GRMZM2G128333 or GRMZM2G177142 or GRMZM2G128333 or GRMZM2G153666 or GRMZM2G128333 or GRMZM2G310758 or GRMZM2G128333 or GRMZM2G069016 or GRMZM2G128333 or GRMZM2G141461 or GRMZM2G128333 or GRMZM2G381739 or GRMZM2G128333 or GRMZM2G414621 or GRMZM2G128333 or ocl5a or GRMZM2G128333 or GRMZM2G151444 or GRMZM2G128333 or GRMZM2G022679 or GRMZM2G128333 or GRMZM2G152057 or GRMZM2G128333 or GRMZM2G064473 or GRMZM2G128333 or GRMZM5G848138 or GRMZM2G128333 or GRMZM2G065073 or GRMZM2G128333 or GRMZM2G169704 or GRMZM2G063672 or GRMZM2G050003 or GRMZM2G063672 or GRMZM2G031724 or GRMZM2G063672 or GRMZM2G105682 or GRMZM2G063672 or GRMZM5G868168 or GRMZM2G063672 or GRMZM2G177142 or GRMZM2G063672 or GRMZM2G153666 or GRMZM2G063672 or GRMZM2G310758 or GRMZM2G063672 or GRMZM2G069016 or GRMZM2G063672 or GRMZM2G141461 or GRMZM2G063672 or GRMZM2G381739 or GRMZM2G063672 or GRMZM2G414621 or GRMZM2G063672 or ocl5a or GRMZM2G063672 or GRMZM2G151444 or GRMZM2G063672 or GRMZM2G022679 or GRMZM2G063672 or GRMZM2G152057 or GRMZM2G063672 or GRMZM2G064473 or GRMZM2G063672 or GRMZM5G848138 or GRMZM2G063672 or GRMZM2G065073 or GRMZM2G063672 or GRMZM2G169704 or GRMZM2G050003 or GRMZM2G031724 or GRMZM2G050003 or GRMZM2G105682 or GRMZM2G050003 or GRMZM5G868168 or GRMZM2G050003 or GRMZM2G177142 or GRMZM2G050003 or GRMZM2G153666 or GRMZM2G050003 or GRMZM2G310758 or GRMZM2G050003 or GRMZM2G069016 or GRMZM2G050003 or GRMZM2G141461 or GRMZM2G050003 or GRMZM2G381739 or GRMZM2G050003 or GRMZM2G414621 or GRMZM2G050003 or ocl5a or GRMZM2G050003 or GRMZM2G151444 or GRMZM2G050003 or GRMZM2G022679 or GRMZM2G050003 or GRMZM2G152057 or GRMZM2G050003 or GRMZM2G064473 or GRMZM2G050003 or GRMZM5G848138 or GRMZM2G050003 or GRMZM2G065073 or GRMZM2G050003 or GRMZM2G169704 or GRMZM2G031724 or GRMZM2G105682 or GRMZM2G031724 or GRMZM5G868168 or GRMZM2G031724 or GRMZM2G177142 or GRMZM2G031724 or GRMZM2G153666 or GRMZM2G031724 or GRMZM2G310758 or GRMZM2G031724 or GRMZM2G069016 or GRMZM2G031724 or GRMZM2G141461 or GRMZM2G031724 or GRMZM2G381739 or GRMZM2G031724 or GRMZM2G414621 or GRMZM2G031724 or ocl5a or GRMZM2G031724 or GRMZM2G151444 or GRMZM2G031724 or GRMZM2G022679 or GRMZM2G031724 or GRMZM2G152057 or GRMZM2G031724 or GRMZM2G064473 or GRMZM2G031724 or GRMZM5G848138 or GRMZM2G031724 or GRMZM2G065073 or GRMZM2G031724 or GRMZM2G169704 or GRMZM2G105682 or GRMZM5G868168 or GRMZM2G105682 or GRMZM2G177142 or GRMZM2G105682 or GRMZM2G153666 or GRMZM2G105682 or GRMZM2G310758 or GRMZM2G105682 or GRMZM2G069016 or GRMZM2G105682 or GRMZM2G141461 or GRMZM2G105682 or GRMZM2G381739 or GRMZM2G105682 or GRMZM2G414621 or GRMZM2G105682 or ocl5a or GRMZM2G105682 or GRMZM2G151444 or GRMZM2G105682 or GRMZM2G022679 or GRMZM2G105682 or GRMZM2G152057 or GRMZM2G105682 or GRMZM2G064473 or GRMZM2G105682 or GRMZM5G848138 or GRMZM2G105682 or GRMZM2G065073 or GRMZM2G105682 or GRMZM2G169704 or GRMZM5G868168 or GRMZM2G177142 or GRMZM5G868168 or GRMZM2G153666 or GRMZM5G868168 or GRMZM2G310758 or GRMZM5G868168 or GRMZM2G069016 or GRMZM5G868168 or GRMZM2G141461 or GRMZM5G868168 or GRMZM2G381739 or GRMZM5G868168 or GRMZM2G414621 or GRMZM5G868168 or ocl5a or GRMZM5G868168 or GRMZM2G151444 or GRMZM5G868168 or GRMZM2G022679 or GRMZM5G868168 or GRMZM2G152057 or GRMZM5G868168 or GRMZM2G064473 or GRMZM5G868168 or GRMZM5G848138 or GRMZM5G868168 or GRMZM2G065073 or GRMZM5G868168 or GRMZM2G169704 or GRMZM2G177142 or GRMZM2G153666 or GRMZM2G177142 or GRMZM2G310758 or GRMZM2G177142 or GRMZM2G069016 or GRMZM2G177142 or GRMZM2G141461 or GRMZM2G177142 or GRMZM2G381739 or GRMZM2G177142 or GRMZM2G414621 or GRMZM2G177142 or ocl5a or GRMZM2G177142 or GRMZM2G151444 or GRMZM2G177142 or GRMZM2G022679 or GRMZM2G177142 or GRMZM2G152057 or GRMZM2G177142 or GRMZM2G064473 or GRMZM2G177142 or GRMZM5G848138 or GRMZM2G177142 or GRMZM2G065073 or GRMZM2G177142 or GRMZM2G169704 or GRMZM2G153666 or GRMZM2G310758 or GRMZM2G153666 or GRMZM2G069016 or GRMZM2G153666 or GRMZM2G141461 or GRMZM2G153666 or GRMZM2G381739 or GRMZM2G153666 or GRMZM2G414621 or GRMZM2G153666 or ocl5a or GRMZM2G153666 or GRMZM2G151444 or GRMZM2G153666 or GRMZM2G022679 or GRMZM2G153666 or GRMZM2G152057 or GRMZM2G153666 or GRMZM2G064473 or GRMZM2G153666 or GRMZM5G848138 or GRMZM2G153666 or GRMZM2G065073 or GRMZM2G153666 or GRMZM2G169704 or GRMZM2G310758 or GRMZM2G069016 or GRMZM2G310758 or GRMZM2G141461 or GRMZM2G310758 or GRMZM2G381739 or GRMZM2G310758 or GRMZM2G414621 or GRMZM2G310758 or ocl5a or GRMZM2G310758 or GRMZM2G151444 or GRMZM2G310758 or GRMZM2G022679 or GRMZM2G310758 or GRMZM2G152057 or GRMZM2G310758 or GRMZM2G064473 or GRMZM2G310758 or GRMZM5G848138 or GRMZM2G310758 or GRMZM2G065073 or GRMZM2G310758 or GRMZM2G169704 or GRMZM2G069016 or GRMZM2G141461 or GRMZM2G069016 or GRMZM2G381739 or GRMZM2G069016 or GRMZM2G414621 or GRMZM2G069016 or ocl5a or GRMZM2G069016 or GRMZM2G151444 or GRMZM2G069016 or GRMZM2G022679 or GRMZM2G069016 or GRMZM2G152057 or GRMZM2G069016 or GRMZM2G064473 or GRMZM2G069016 or GRMZM5G848138 or GRMZM2G069016 or GRMZM2G065073 or GRMZM2G069016 or GRMZM2G169704 or GRMZM2G141461 or GRMZM2G381739 or GRMZM2G141461 or GRMZM2G414621 or GRMZM2G141461 or ocl5a or GRMZM2G141461 or GRMZM2G151444 or GRMZM2G141461 or GRMZM2G022679 or GRMZM2G141461 or GRMZM2G152057 or GRMZM2G141461 or GRMZM2G064473 or GRMZM2G141461 or GRMZM5G848138 or GRMZM2G141461 or GRMZM2G065073 or GRMZM2G141461 or GRMZM2G169704 or GRMZM2G381739 or GRMZM2G414621 or GRMZM2G381739 or ocl5a or GRMZM2G381739 or GRMZM2G151444 or GRMZM2G381739 or GRMZM2G022679 or GRMZM2G381739 or GRMZM2G152057 or GRMZM2G381739 or GRMZM2G064473 or GRMZM2G381739 or GRMZM5G848138 or GRMZM2G381739 or GRMZM2G065073 or GRMZM2G381739 or GRMZM2G169704 or GRMZM2G414621 or ocl5a or GRMZM2G414621 or GRMZM2G151444 or GRMZM2G414621 or GRMZM2G022679 or GRMZM2G414621 or GRMZM2G152057 or GRMZM2G414621 or GRMZM2G064473 or GRMZM2G414621 or GRMZM5G848138 or GRMZM2G414621 or GRMZM2G065073 or GRMZM2G414621 or GRMZM2G169704 or ocl5a or GRMZM2G151444 or ocl5a or GRMZM2G022679 or ocl5a or GRMZM2G152057 or ocl5a or GRMZM2G064473 or ocl5a or GRMZM5G848138 or ocl5a or GRMZM2G065073 or ocl5a or GRMZM2G169704 or GRMZM2G151444 or GRMZM2G022679 or GRMZM2G151444 or GRMZM2G152057 or GRMZM2G151444 or GRMZM2G064473 or GRMZM2G151444 or GRMZM5G848138 or GRMZM2G151444 or GRMZM2G065073 or GRMZM2G151444 or GRMZM2G169704 or GRMZM2G022679 or GRMZM2G152057 or GRMZM2G022679 or GRMZM2G064473 or GRMZM2G022679 or GRMZM5G848138 or GRMZM2G022679 or GRMZM2G065073 or GRMZM2G022679 or GRMZM2G169704 or GRMZM2G152057 or GRMZM2G064473 or GRMZM2G152057 or GRMZM5G848138 or GRMZM2G152057 or GRMZM2G065073 or GRMZM2G152057 or GRMZM2G169704 or GRMZM2G064473 or GRMZM5G848138 or GRMZM2G064473 or GRMZM2G065073 or GRMZM2G064473 or GRMZM2G169704 or GRMZM5G848138 or GRMZM2G065073 or GRMZM5G848138 or GRMZM2G169704 or GRMZM2G065073 or GRMZM2G169704

509. MR00124[d]
   Protein-Amino-Acids + H2O ⇌ Peptides + L-2-Amino-Acid  (d)
   Genes: GRMZM2G106683 or GRMZM2G475360 or GRMZM2G106683 or GRMZM2G082131 or GRMZM2G106683 or GRMZM2G134749 or GRMZM2G106683 or GRMZM2G098370 or GRMZM2G106683 or GRMZM2G075136 or GRMZM2G106683 or GRMZM2G006069 or GRMZM2G106683 or GRMZM2G014526 or GRMZM2G106683 or GRMZM2G031945 or GRMZM2G106683 or GRMZM2G031909 or GRMZM2G106683 or GRMZM2G389196 or GRMZM2G106683 or GRMZM2G169449 or GRMZM2G475360 or GRMZM2G082131 or GRMZM2G475360 or GRMZM2G134749 or GRMZM2G475360 or GRMZM2G098370 or GRMZM2G475360 or GRMZM2G075136 or GRMZM2G475360 or GRMZM2G006069 or GRMZM2G475360 or GRMZM2G014526 or GRMZM2G475360 or GRMZM2G031945 or GRMZM2G475360 or GRMZM2G031909 or GRMZM2G475360 or GRMZM2G389196 or GRMZM2G475360 or GRMZM2G169449 or GRMZM2G082131 or GRMZM2G134749 or GRMZM2G082131 or GRMZM2G098370 or GRMZM2G082131 or GRMZM2G075136 or GRMZM2G082131 or GRMZM2G006069 or GRMZM2G082131 or GRMZM2G014526 or GRMZM2G082131 or GRMZM2G031945 or GRMZM2G082131 or GRMZM2G031909 or GRMZM2G082131 or GRMZM2G389196 or GRMZM2G082131 or GRMZM2G169449 or GRMZM2G134749 or GRMZM2G098370 or GRMZM2G134749 or GRMZM2G075136 or GRMZM2G134749 or GRMZM2G006069 or GRMZM2G134749 or GRMZM2G014526 or GRMZM2G134749 or GRMZM2G031945 or GRMZM2G134749 or GRMZM2G031909 or GRMZM2G134749 or GRMZM2G389196 or GRMZM2G134749 or GRMZM2G169449 or GRMZM2G098370 or GRMZM2G075136 or GRMZM2G098370 or GRMZM2G006069 or GRMZM2G098370 or GRMZM2G014526 or GRMZM2G098370 or GRMZM2G031945 or GRMZM2G098370 or GRMZM2G031909 or GRMZM2G098370 or GRMZM2G389196 or GRMZM2G098370 or GRMZM2G169449 or GRMZM2G075136 or GRMZM2G006069 or GRMZM2G075136 or GRMZM2G014526 or GRMZM2G075136 or GRMZM2G031945 or GRMZM2G075136 or GRMZM2G031909 or GRMZM2G075136 or GRMZM2G389196 or GRMZM2G075136 or GRMZM2G169449 or GRMZM2G006069 or GRMZM2G014526 or GRMZM2G006069 or GRMZM2G031945 or GRMZM2G006069 or GRMZM2G031909 or GRMZM2G006069 or GRMZM2G389196 or GRMZM2G006069 or GRMZM2G169449 or GRMZM2G014526 or GRMZM2G031945 or GRMZM2G014526 or GRMZM2G031909 or GRMZM2G014526 or GRMZM2G389196 or GRMZM2G014526 or GRMZM2G169449 or GRMZM2G031945 or GRMZM2G031909 or GRMZM2G031945 or GRMZM2G389196 or GRMZM2G031945 or GRMZM2G169449 or GRMZM2G031909 or GRMZM2G389196 or GRMZM2G031909 or GRMZM2G169449 or GRMZM2G389196 or GRMZM2G169449

510. MR00215[d]
   5-Oxoprolyl-Peptide + H2O ⇌ 5-Oxoproline + Peptides  (d)
   Genes: GRMZM2G105523 or GRMZM2G104443 or GRMZM2G105523 or GRMZM2G084252 or GRMZM2G105523 or GRMZM2G040515 or GRMZM2G104443 or GRMZM2G084252 or GRMZM2G104443 or GRMZM2G040515 or GRMZM2G084252 or GRMZM2G040515

511. L-Ornithine 2-oxo-acid aminotransferase
   L-Ornithine + 2-Oxo Acid ⇌ L-Glutamate 5-Semialdehyde + Amino-Acids-20  (d)
   Genes: GRMZM2G080828

512. MR00043[c]
   2 Geranylgeranyl Diphosphate + Prot-Cys ⇌ 2 Diphosphate + 2 S-Geranylgeranyl-Protein  (cytosol)
   Genes: GRMZM2G126161

513. MR00043[d]
   2 Geranylgeranyl Diphosphate + Prot-Cys ⇌ 2 Diphosphate + 2 S-Geranylgeranyl-Protein  (d)
   Genes: GRMZM2G126161

514. MR00046[c]
   Ikb-Proteins + ATP ⇌ Phosphorylated-Ikb-Proteins + ADP  (cytosol)
   Genes: (cka1 and cka2) or pk3 or cdpk1 or cdpk1

515. MR00046[d]
   Ikb-Proteins + ATP ⇌ Phosphorylated-Ikb-Proteins + ADP  (d)
   Genes: (cka1 and cka2) or pk3 or cdpk1 or cdpk1

516. MR00050[c]
   Phosphorylase-B + 2 ATP ⇌ Phosphorylase-A + 2 ADP  (cytosol)
   Genes: GRMZM2G099002 or GRMZM5G847431 or GRMZM2G099002 or GRMZM2G112057 or GRMZM2G099002 or GRMZM2G030673 or GRMZM2G099002 or GRMZM2G028086 or GRMZM2G099002 or AC233871.1_FGP003 or GRMZM2G099002 or GRMZM2G178756 or GRMZM2G099002 or GRMZM2G088361 or GRMZM2G099002 or GRMZM2G097533 or GRMZM2G099002 or GRMZM2G167276 or GRMZM2G099002 or GRMZM2G099425 or GRMZM2G099002 or GRMZM2G032852 or GRMZM5G847431 or GRMZM2G112057 or GRMZM5G847431 or GRMZM2G030673 or GRMZM5G847431 or GRMZM2G028086 or GRMZM5G847431 or AC233871.1_FGP003 or GRMZM5G847431 or GRMZM2G178756 or GRMZM5G847431 or GRMZM2G088361 or GRMZM5G847431 or GRMZM2G097533 or GRMZM5G847431 or GRMZM2G167276 or GRMZM5G847431 or GRMZM2G099425 or GRMZM5G847431 or GRMZM2G032852 or GRMZM2G112057 or GRMZM2G030673 or GRMZM2G112057 or GRMZM2G028086 or GRMZM2G112057 or AC233871.1_FGP003 or GRMZM2G112057 or GRMZM2G178756 or GRMZM2G112057 or GRMZM2G088361 or GRMZM2G112057 or GRMZM2G097533 or GRMZM2G112057 or GRMZM2G167276 or GRMZM2G112057 or GRMZM2G099425 or GRMZM2G112057 or GRMZM2G032852 or GRMZM2G030673 or GRMZM2G028086 or GRMZM2G030673 or AC233871.1_FGP003 or GRMZM2G030673 or GRMZM2G178756 or GRMZM2G030673 or GRMZM2G088361 or GRMZM2G030673 or GRMZM2G097533 or GRMZM2G030673 or GRMZM2G167276 or GRMZM2G030673 or GRMZM2G099425 or GRMZM2G030673 or GRMZM2G032852 or GRMZM2G028086 or AC233871.1_FGP003 or GRMZM2G028086 or GRMZM2G178756 or GRMZM2G028086 or GRMZM2G088361 or GRMZM2G028086 or GRMZM2G097533 or GRMZM2G028086 or GRMZM2G167276 or GRMZM2G028086 or GRMZM2G099425 or GRMZM2G028086 or GRMZM2G032852 or AC233871.1_FGP003 or GRMZM2G178756 or AC233871.1_FGP003 or GRMZM2G088361 or AC233871.1_FGP003 or GRMZM2G097533 or AC233871.1_FGP003 or GRMZM2G167276 or AC233871.1_FGP003 or GRMZM2G099425 or AC233871.1_FGP003 or GRMZM2G032852 or GRMZM2G178756 or GRMZM2G088361 or GRMZM2G178756 or GRMZM2G097533 or GRMZM2G178756 or GRMZM2G167276 or GRMZM2G178756 or GRMZM2G099425 or GRMZM2G178756 or GRMZM2G032852 or GRMZM2G088361 or GRMZM2G097533 or GRMZM2G088361 or GRMZM2G167276 or GRMZM2G088361 or GRMZM2G099425 or GRMZM2G088361 or GRMZM2G032852 or GRMZM2G097533 or GRMZM2G167276 or GRMZM2G097533 or GRMZM2G099425 or GRMZM2G097533 or GRMZM2G032852 or GRMZM2G167276 or GRMZM2G099425 or GRMZM2G167276 or GRMZM2G032852 or GRMZM2G099425 or GRMZM2G032852

517. MR00050[d]
   Phosphorylase-B + 2 ATP ⇌ Phosphorylase-A + 2 ADP  (d)
   Genes: GRMZM2G099002 or GRMZM5G847431 or GRMZM2G099002 or GRMZM2G112057 or GRMZM2G099002 or GRMZM2G030673 or GRMZM2G099002 or GRMZM2G028086 or GRMZM2G099002 or AC233871.1_FGP003 or GRMZM2G099002 or GRMZM2G178756 or GRMZM2G099002 or GRMZM2G088361 or GRMZM2G099002 or GRMZM2G097533 or GRMZM2G099002 or GRMZM2G167276 or GRMZM2G099002 or GRMZM2G099425 or GRMZM2G099002 or GRMZM2G032852 or GRMZM5G847431 or GRMZM2G112057 or GRMZM5G847431 or GRMZM2G030673 or GRMZM5G847431 or GRMZM2G028086 or GRMZM5G847431 or AC233871.1_FGP003 or GRMZM5G847431 or GRMZM2G178756 or GRMZM5G847431 or GRMZM2G088361 or GRMZM5G847431 or GRMZM2G097533 or GRMZM5G847431 or GRMZM2G167276 or GRMZM5G847431 or GRMZM2G099425 or GRMZM5G847431 or GRMZM2G032852 or GRMZM2G112057 or GRMZM2G030673 or GRMZM2G112057 or GRMZM2G028086 or GRMZM2G112057 or AC233871.1_FGP003 or GRMZM2G112057 or GRMZM2G178756 or GRMZM2G112057 or GRMZM2G088361 or GRMZM2G112057 or GRMZM2G097533 or GRMZM2G112057 or GRMZM2G167276 or GRMZM2G112057 or GRMZM2G099425 or GRMZM2G112057 or GRMZM2G032852 or GRMZM2G030673 or GRMZM2G028086 or GRMZM2G030673 or AC233871.1_FGP003 or GRMZM2G030673 or GRMZM2G178756 or GRMZM2G030673 or GRMZM2G088361 or GRMZM2G030673 or GRMZM2G097533 or GRMZM2G030673 or GRMZM2G167276 or GRMZM2G030673 or GRMZM2G099425 or GRMZM2G030673 or GRMZM2G032852 or GRMZM2G028086 or AC233871.1_FGP003 or GRMZM2G028086 or GRMZM2G178756 or GRMZM2G028086 or GRMZM2G088361 or GRMZM2G028086 or GRMZM2G097533 or GRMZM2G028086 or GRMZM2G167276 or GRMZM2G028086 or GRMZM2G099425 or GRMZM2G028086 or GRMZM2G032852 or AC233871.1_FGP003 or GRMZM2G178756 or AC233871.1_FGP003 or GRMZM2G088361 or AC233871.1_FGP003 or GRMZM2G097533 or AC233871.1_FGP003 or GRMZM2G167276 or AC233871.1_FGP003 or GRMZM2G099425 or AC233871.1_FGP003 or GRMZM2G032852 or GRMZM2G178756 or GRMZM2G088361 or GRMZM2G178756 or GRMZM2G097533 or GRMZM2G178756 or GRMZM2G167276 or GRMZM2G178756 or GRMZM2G099425 or GRMZM2G178756 or GRMZM2G032852 or GRMZM2G088361 or GRMZM2G097533 or GRMZM2G088361 or GRMZM2G167276 or GRMZM2G088361 or GRMZM2G099425 or GRMZM2G088361 or GRMZM2G032852 or GRMZM2G097533 or GRMZM2G167276 or GRMZM2G097533 or GRMZM2G099425 or GRMZM2G097533 or GRMZM2G032852 or GRMZM2G167276 or GRMZM2G099425 or GRMZM2G167276 or GRMZM2G032852 or GRMZM2G099425 or GRMZM2G032852

518. MR00054[c]
   Mitogen-Activated-Protein-Kinase-Kinase + ATP ⇌ Mitogen-Act-Protein-Kinase-Kinase-P + ADP  (cytosol)
   Genes: (cka1 and cka2) or pk3 or cdpk1 or cdpk1

519. MR00054[d]
   Mitogen-Activated-Protein-Kinase-Kinase + ATP ⇌ Mitogen-Act-Protein-Kinase-Kinase-P + ADP  (d)
   Genes: (cka1 and cka2) or pk3 or cdpk1 or cdpk1

520. MR00055[c]
   Receptor-Proteins + ATP ⇌ Phosphorylated-Receptor-Proteins + ADP  (cytosol)
   Genes: (cka1 and cka2) or GRMZM2G015933 or GRMZM2G145440 or pk3 or cdpk1 or cdpk1

521. MR00055[d]
   Receptor-Proteins + ATP ⇌ Phosphorylated-Receptor-Proteins + ADP  (d)
   Genes: (cka1 and cka2) or GRMZM2G015933 or GRMZM2G145440 or pk3 or cdpk1 or cdpk1